Cardiolipin Biosynthesis CL(i-15:0/17:0/a-21:0/i-22:0) (PW239469)

Organism: Homo sapiens
Category: Metabolic

Reactions among these elements
1. Dihydroxyacetone phosphate + NADH => Glycerol 3-phosphate + NAD; catalyst: Glycerol-3-phosphate dehydrogenase [NAD(+)], cytoplasmic (GPD1)
2. Isopentadecanoyl-CoA + Glycerol 3-phosphate => Coenzyme A + LysoPA(i-15:0/0:0); catalyst: Glycerol-3-phosphate acyltransferase

Proteins
Glycerol-3-phosphate dehydrogenase [NAD(+)], cytoplasmic (GPD1, P21695); 1-Acyl-sn-glycerol-3-phosphate acyltransferase epsilon (AGPAT5, Q9NUQ2); Phosphatidate cytidylyltransferase 2 (CDS2, O95674); CDP-diacylglycerol--glycerol-3-phosphate 3-phosphatidyltransferase, mitochondrial (PGS1, Q32NB8); Phosphatidylglycerophosphatase and protein-tyrosine phosphatase 1 (PTPMT1, Q8WUK0); Cardiolipin synthase (CRLS1, Q9UJA2); Glycerol-3-phosphate acyltransferase

Genes in the diagram
GPAM

Metabolites
CDP-DG(a-21:0/i-22:0); Coenzyme A; Cytidine monophosphate; Cytidine triphosphate; Dihydroxyacetone phosphate; Glycerol 3-phosphate; Heptadecanoyl-CoA; Hydrogen Ion; Isopentadecanoyl-CoA; LysoPA(i-15:0/0:0); NAD; NADH; PG(16:0/16:0); Phosphate; Pyrophosphate; Water

Description
Cardiolipin (CL) is an important component of the inner mitochondrial membrane where it constitutes about 20% of the total lipid composition. It is essential for the optimal function of numerous enzymes that are involved in mitochondrial energy metabolism (Wikipedia). Cardiolipin biosynthesis occurs mainly in the mitochondria, but there also exists an alternative synthesis route for CDP-diacylglycerol that takes place in the endoplasmic reticulum. This second route may supplement this pathway. All membrane-localized enzymes are coloured dark green in the image. First, dihydroxyacetone phosphate (or glycerone phosphate) from glycolysis is used by the cytosolic enzyme glycerol-3-phosphate dehydrogenase [NAD(+)] to synthesize sn-glycerol 3-phosphate. Second, the mitochondrial outer membrane enzyme glycerol-3-phosphate acyltransferase esterifies an acyl-group to the sn-1 position of sn-glycerol 3-phosphate to form 1-acyl-sn-glycerol 3-phosphate (lysophosphatidic acid or LPA). Third, the enzyme 1-acyl-sn-glycerol-3-phosphate acyltransferase converts LPA into phosphatidic acid (PA or 1,2-diacyl-sn-glycerol 3-phosphate) by esterifying an acyl-group to the sn-2 position of the glycerol backbone. PA is then transferred to the inner mitochondrial membrane to continue cardiolipin synthesis. Fourth, magnesium-dependent phosphatidate cytidylyltransferase catalyzes the conversion of PA into CDP-diacylglycerol. Fifth, CDP-diacylglycerol--glycerol-3-phosphate 3-phosphatidyltransferase synthesizes phosphatidylglycerophosphate (PGP). Sixth, phosphatidylglycerophosphatase and protein-tyrosine phosphatase dephosphorylates PGP to form phosphatidylglycerol (PG). Last, cardiolipin synthase catalyzes the synthesis of cardiolipin by transferring a phosphatidyl group from a second CDP-diacylglycerol to PG. It requires a divalent metal cation cofactor.

References
PMID 16678169, PMID 21173190, PMID 22409430, PMID 18238778